Cell wall biosynthesis in Staphylococcus aureus subsp aureus ED98
Subsystem of AGORA2 Staphylococcus aureus subsp aureus ED98, a genome-scale metabolic model of Staphylococcus aureus subsp aureus ED98, version 2.01. It holds 74 reactions and 32 genes.

- N-Acetyl-beta-D-mannosaminyl-1,4-N-acetyl-D- glucosaminyldiphosphoundecaprenol + 45 CDPglycerol <-> 45 CMP + 45 H+ + Prenol-45n teichoic acid in the cytosol. CDP-glycerol polyglycerophosphate glycerophosphotransferase, encoded by SAAV_RS03110 and unknown gene.
- 45 D-alanine + 45 ATP + Prenol-45n teichoic acid -> 45 AMP + 45 H2O + 45 Diphosphate + Prenol-45n teichoic acid-alanine substituted in the cytosol. D-alanine-polyphosphoribitol ligase, encoded by SAAV_RS04640 and SAAV_RS04645 and SAAV_RS04635 and SAAV_RS04650.
- Peptidoglycan polymer (n-1 subunits) + Prenol-45n teichoic acid-alanine substituted <-> glycerol teichoic acid (n=45), linked, D-ala substituted + Undecaprenyl phosphate in the cytosol. Teichoic acid D-alanine substituted export, encoded by (SAAV_RS09885 or SAAV_RS03105) and (SAAV_RS09890 or SAAV_RS03100).
- UDP-N-acetyl-alpha-D-glucosamine(2-) + Undecaprenyl phosphate -> UMP + Undecaprenyl diphospho N-acetyl-glucosamine in the cytosol. UDP-N-acetylglucosamine:undecaprenylphosphate N-acetylglucosamine -1-phosphate transferase (EC 2.7.8.33), encoded by SAAV_RS03685.
- H2O + 30 UDP-N-acetyl-D-galactosamine(2-) + 30 UDPglucose <-> minor teichoic acid (acetylgalactosamine glucose phosphate, n=30) + 30 UDP + 30 UMP in the cytosol. Minor teichoic acid synthesis (n=30), no gene assigned.
- 45 UDP-N-acetyl-D-galactosamine(2-) + 45 UDP-D-glucuronate <-> 45 H+ + teichuronic acid (GlcA + GalNac, 45 repeating unit) + 45 UDP + 45 UMP in the cytosol. teichuronic acid n=45 unlinked GalNAc-GlcA repeated, encoded by unknown genes and SAAV_RS00505 and unknown genes.
- UDP-N-acetylmuramoyl-L-alanyl-gamma-D-glutamyl-L-lysyl-D-alanyl-D-alanine + Undecaprenyl phosphate -> Undecaprenyl-diphospho-N-acetylmuramoyl-L-alanyl-gamma-D-glutamyl-L-lysyl-D-alanyl-D-alanine + UMP in the cytosol. phospho-N-acetylmuramoyl-pentapeptide-transferase (gamma-glutamate) (EC 2.7.8.13), encoded by SAAV_RS05955.
- Undecaprenyl-diphospho-N-acetylmuramoyl-L-alanyl-gamma-D-glutamyl-L-lysyl-D-alanyl-D-alanine + UDP-N-acetyl-alpha-D-glucosamine(2-) -> H+ + Undecaprenyl-diphospho-N-acetylmuramoyl-(N-acetylglucosamine)-L-alanyl-gamma-D-glutamyl-L-lysyl-D-alanyl-D-alanine + UDP in the cytosol. UDP-N-acetylglucosamine-N-acetylmuramyl-(pentapeptide)pyrophosphoryl-undecaprenol N-acetylglucosamine transferase (EC 2.4.1.227), encoded by SAAV_RS07220.
- ATP + Ammonium + Undecaprenyl-diphospho-N-acetylmuramoyl-(N-acetylglucosamine)-L-alanyl-gamma-D-glutamyl-L-lysyl-D-alanyl-D-alanine -> ADP + H+ + phosphate + Undecaprenyl-diphospho-N-acetylmuramoyl-(N-acetylglucosamine)-L-alanyl-D-isoglutaminyl-L-lysyl-D-alanyl-D-alanine in the cytosol. glutamine synthetase (uaaGgla) (EC 6.3.1.2), encoded by SAAV_RS06605.
- Undecaprenyl phosphate + UDP-N-acetylmuramoyl-L-alanyl-D-glutamyl-meso-2,6-diaminopimeloyl-D-alanyl-D-alanine -> Undecaprenyl-diphospho-N-acetylmuramoyl-L-alanyl-D-glutamyl-meso-2,6-diaminopimeloyl-D-alanyl-D-alanine + UMP in the cytosol. phospho-N-acetylmuramoyl-pentapeptide-transferase (meso-2,6-diaminopimelate) (EC 2.7.8.13), encoded by SAAV_RS05955.
- UDP-N-acetyl-alpha-D-glucosamine(2-) + Undecaprenyl-diphospho-N-acetylmuramoyl-L-alanyl-D-glutamyl-meso-2,6-diaminopimeloyl-D-alanyl-D-alanine -> H+ + Undecaprenyl-diphospho-N-acetylmuramoyl-(N-acetylglucosamine)-L-ala-D-glu-meso-2,6-diaminopimeloyl-D-ala-D-ala + UDP in the cytosol. UDP-N-acetylglucosamine-N-acetylmuramyl-(pentapeptide)pyrophosphoryl-undecaprenol N-acetylglucosamine transferase (EC 2.4.1.227), encoded by SAAV_RS07220.
- ATP + Ammonium + Undecaprenyl-diphospho-N-acetylmuramoyl-(N-acetylglucosamine)-L-ala-D-glu-meso-2,6-diaminopimeloyl-D-ala-D-ala -> ADP + H+ + phosphate + Undecaprenyl-diphospho-N-acetylmuramoyl-(N-acetylglucosamine)-L-alanyl-D-glutaminyl-meso-2,6-diaminopimeloyl-D-alanyl-D-alanine in the cytosol. glutamine synthetase (uaagmda) (EC 6.3.1.2), encoded by SAAV_RS06605.
- Peptidoglycan polymer (n-1 subunits) + H+ + Undecaprenyl-diphospho-N-acetylmuramoyl-(N-acetylglucosamine)-L-ala-D-glu-meso-2,6-diaminopimeloyl-D-ala-D-ala -> Peptidoglycan polymer (n subunits) + CO2 + Undecaprenyl diphosphate in the cytosol. Peptidoglycan subunit synthesis, encoded by SAAV_RS08940 or SAAV_RS07395.
- H2O + Undecaprenyl diphosphate -> H+ + phosphate + Undecaprenyl phosphate in the cytosol. undecaprenyl-diphosphatase (EC 3.6.1.27), encoded by SAAV_RS03340.
- Peptidoglycan polymer (n-1 subunits) + Prenol-45n teichoic acid-glucose substituted <-> glycerol teichoic acid (n=45), linked, glucose substituted + Undecaprenyl phosphate in the cytosol. Teichoic acid glucose substituted export, encoded by (SAAV_RS03105 or SAAV_RS09885) and (SAAV_RS09890 or SAAV_RS03100).
- Peptidoglycan polymer (n-1 subunits) + Prenol-45n teichoic acid <-> glycerol teichoic acid (n=45), linked, unsubstituted + Undecaprenyl phosphate in the cytosol. Teichoic acid unsubstituted export, encoded by (SAAV_RS09890 or SAAV_RS03100) and (SAAV_RS09885 or SAAV_RS03105).
- Prenol-45n teichoic acid + 45 UDPglucose <-> 45 H+ + Prenol-45n teichoic acid-glucose substituted + 45 UDP in the cytosol. Polyglycerol-phosphate alpha-glucosyltransferase, encoded by SAAV_RS14810 or SAAV_RS02745 or SAAV_RS02740.
- Acetyl-CoA + D-Glucosamine 1-phosphate -> N-Acetyl-D-glucosamine 1-phosphate + CoA + H+ in the cytosol. glucosamine-1-phosphate N-acetyltransferase (EC 2.3.1.157), encoded by 681288.4.451_5_4.peg.
- ATP + Ammonium + Undecaprenyl-diphospho-N-acetylmuramoyl-(N-acetylglucosamine)-L-alanyl-D-glutamyl-L-lysyl-D-alanyl-D-alanine -> ADP + H+ + phosphate + Undecaprenyl-diphospho-N-acetylmuramoyl-(N-acetylglucosamine)-L-alanyl-D-glutaminyl-L-lysyl-D-alanyl-D-alanine in the cytosol. glutamine synthetase (uaaAgld) (EC 6.3.1.2), encoded by SAAV_RS06605.
- Glycerol 3-phosphate + fa6coa,Iso-C16:0 CoA Isohexadecanoyl-CoA <-> 1-hexadecanoyl-sn-glycerol 3-phosphate + CoA in the cytosol. Hexadecanoyl(palmitoyl)-glycerol-3-phosphate O-acyltransferase, encoded by SAAV_RS06865 and SAAV_RS06190.
- 1,2-Diisoheptadecanoyl-sn-glycerol + UDPglucose <-> H+ + Monoglucosyl-1,2 diisoheptadecanoylglycerol + UDP in the cytosol. isoheptadecanoyl-UDP-glucosyltransferase (monoglucosyl), encoded by SAAV_RS05055.
- Monoglucosyl-1,2 diisoheptadecanoylglycerol + UDPglucose <-> Diglucosyl-1,2 diisoheptadecanoylglycerol + H+ + UDP in the cytosol. isoheptadecanoyl-UDP-glucosyltransferase (diglucosyl), encoded by SAAV_RS05055.
- 24 CDPglycerol + Diglucosyl-1,2 diisoheptadecanoylglycerol <-> 24 CMP + 24 H+ + Isoheptadecanoyllipoteichoic acid (n=24), linked, unsubstituted in the cytosol. isoheptadecanoyl-lipoteichoic acid synthesis (n=24), linked, unsubstituted (EC 2.7.8.12), no gene assigned.
- Isoheptadecanoyllipoteichoic acid (n=24), linked, unsubstituted + 24 UDPglucose <-> 24 H+ + Isoheptadecanoyllipoteichoic acid (n=24), linked, glucose substituted + 24 UDP in the cytosol. Isoheptadecanoyl-lipoteichoic acid synthesis n=24 linked glucose substituted, encoded by SAAV_RS02740 or SAAV_RS02745 or SAAV_RS14810.
- 24 D-alanine + 24 ATP + Isoheptadecanoyllipoteichoic acid (n=24), linked, unsubstituted -> 24 AMP + 24 H2O + Isoheptadecanoyllipoteichoic acid (n=24), linked, D-alanine substituted + 24 Diphosphate in the cytosol. Isoheptadecanoyl-lipoteichoic acid synthesis n=24 unlinked D-alanine substituted, encoded by SAAV_RS04650.
- Isoheptadecanoyllipoteichoic acid (n=24), linked, unsubstituted + 24 UDP-N-acetyl-alpha-D-glucosamine(2-) <-> 24 H+ + Isoheptadecanoyllipoteichoic acid (n=24), linked, N-acetyl-D-glucosamine + 24 UDP in the cytosol. isoheptadecanoyl-lipoteichoic acid synthesis (n=24), linked, N-acetylglucosamine substituted (EC 2.7.8.-), encoded by SAAV_RS03685.
- 1,2-Diisopentadecanoyl-sn-glycerol + UDPglucose <-> H+ + Monoglucosyl-1,2 diisopentadecanoylglycerol + UDP in the cytosol. isopentadecanoyl-UDP-glucosyltransferase (monoglucosyl), encoded by SAAV_RS05055.
- Monoglucosyl-1,2 diisopentadecanoylglycerol + UDPglucose <-> Diglucosyl-1,2 diisopentadecanoylglycerol + H+ + UDP in the cytosol. isopentadecanoyl-UDP-glucosyltransferase (diglucosyl), encoded by SAAV_RS05055.
- 1,2-Diisotetradecanoyl-sn-glycerol + UDPglucose <-> H+ + Monoglucosyl-1,2 diisotetradecanoylglycerol + UDP in the cytosol. isotetradecanoyl-UDP-glucosyltransferase (monoglucosyl), encoded by SAAV_RS05055.
- Monoglucosyl-1,2 diisotetradecanoylglycerol + UDPglucose <-> Diglucosyl-1,2 diisotetradecanoylglycerol + H+ + UDP in the cytosol. isotetradecanoyl-UDP-glucosyltransferase (diglucosyl), encoded by SAAV_RS05055.
- 1,2-Diisohexadecanoyl-sn-glycerol + UDPglucose <-> H+ + Monoglucosyl-1,2 diisohexadecanoylglycerol + UDP in the cytosol. isohexadecanoyl-UDP-glucosyltransferase (monoglucosyl), encoded by SAAV_RS05055.
- Monoglucosyl-1,2 diisohexadecanoylglycerol + UDPglucose <-> Diglucosyl-1,2 diisohexadecanoylglycerol + H+ + UDP in the cytosol. isohexadecanoyl-UDP-glucosyltransferase (diglucosyl), encoded by SAAV_RS05055.
- 1,2-Diacyl-sn-glycerol (ditetradecanoyl, n-C14:0) + UDPglucose <-> H+ + Monoglucosyl-1,2 dimyristoylglycerol + UDP in the cytosol. Myristoyl-UDP-glucosyltransferase monoglucosyl, encoded by SAAV_RS05055.
- Monoglucosyl-1,2 dimyristoylglycerol + UDPglucose <-> Diglucosyl-1,2 dimyristoylglycerol + H+ + UDP in the cytosol. Myristoyl-UDP-glucosyltransferase diglucosyl, encoded by SAAV_RS05055.
- D-Glucosamine 1-phosphate <-> D-Glucosamine 6-phosphate in the cytosol. phosphoglucosamine mutase (EC 5.4.2.10), encoded by 681288.4.2179_3.peg or 681288.4.2521_3.peg.
- 1,2-Diacyl-sn-glycerol (dihexadecanoyl, n-C16:0) + UDPglucose <-> H+ + Monoglucosyl-1,2 dipalmitoylglycerol + UDP in the cytosol. Palmitoyl-UDP-glucosyltransferase monoglucosyl, encoded by SAAV_RS05055.
- Monoglucosyl-1,2 dipalmitoylglycerol + UDPglucose <-> Diglucosyl-1,2 dipalmitoylglycerol + H+ + UDP in the cytosol. Palmitoyl-UDP-glucosyltransferase diglucosyl, encoded by SAAV_RS05055.
- Glycerol 3-phosphate + Stearoyl-CoA (n-C18:0CoA) -> 1-octadecanoyl-sn-glycerol 3-phosphate + CoA in the cytosol. Stearoyl-glycerol-3-phosphate O-acyltransferase, encoded by SAAV_RS06190 and SAAV_RS06865.
- 1,2-Diacyl-sn-glycerol (dioctadecanoyl, n-C18:0) + UDPglucose -> H+ + Monoglucosyl-1,2 distearoylglycerol + UDP in the cytosol. Stearoyl-UDP-glucosyltransferase monoglucosyl, encoded by SAAV_RS05055.
- Monoglucosyl-1,2 distearoylglycerol + UDPglucose -> Diglucosyl-1,2 distearoylglycerol + H+ + UDP in the cytosol. Stearoyl-UDP-glucosyltransferase diglucosyl, encoded by SAAV_RS05055.
- 24 CDPglycerol + Diglucosyl-1,2 distearoylglycerol <-> 24 CMP + 24 H+ + Stearoyllipoteichoic acid (n=24), linked, unsubstituted in the cytosol. stearoyl-lipoteichoic acid synthesis (n=24), linked, unsubstituted (EC 2.7.8.12), no gene assigned.
- Stearoyllipoteichoic acid (n=24), linked, unsubstituted + 24 UDPglucose <-> 24 H+ + Stearoyllipoteichoic acid (n=24), linked, glucose substituted + 24 UDP in the cytosol. Stearoyl-lipoteichoic acsd synthesis n=24 linked glucose substituted, encoded by SAAV_RS02740 or SAAV_RS02745 or SAAV_RS14810.
- 24 D-alanine + 24 ATP + Stearoyllipoteichoic acid (n=24), linked, unsubstituted -> 24 AMP + 24 H2O + 24 Diphosphate + Stearoyllipoteichoic acid (n=24), linked, D-alanine substituted in the cytosol. Stearoyl-lipoteichoic acid synthesis n=24 unlinked D-alanine substituted, encoded by SAAV_RS04650.
- Stearoyllipoteichoic acid (n=24), linked, unsubstituted + 24 UDP-N-acetyl-alpha-D-glucosamine(2-) <-> 24 H+ + Stearoyllipoteichoic acid (n=24), linked, N-acetyl-D-glucosamine + 24 UDP in the cytosol. stearoyl-lipoteichoic acid synthesis (n=24), linked, N-acetylglucosamine substituted (EC 2.7.8.-), encoded by SAAV_RS03685.
- Glycerol 3-phosphate + Tetradecanoyl-CoA (n-C14:0CoA) <-> 1-tetradecanoyl-sn-glycerol 3-phosphate + CoA in the cytosol. Tetradecanoyl-CoA(myristoyl)-glycerol-3-phosphate O-acyltransferase, encoded by SAAV_RS06190 and SAAV_RS06865.
- 24 CDPglycerol + Diglucosyl-1,2 dianteisoheptadecanoylglycerol <-> Anteisoheptadecanoyllipoteichoic acid (n=24), linked, unsubstituted + 24 CMP + 24 H+ in the cytosol. anteisoheptadecanoyl-lipoteichoic acid synthesis (n=24), linked, unsubstituted (EC 2.7.8.12), no gene assigned.
- Anteisoheptadecanoyllipoteichoic acid (n=24), linked, unsubstituted + 24 UDPglucose <-> Anteisoheptadecanoyllipoteichoic acid (n=24), linked, glucose substituted + 24 H+ + 24 UDP in the cytosol. Anteisoheptadecanoyl-lipoteichoic acid synthesis n=24 linked glucose substituted, encoded by SAAV_RS02740 or SAAV_RS02745 or SAAV_RS14810.
- Anteisoheptadecanoyllipoteichoic acid (n=24), linked, unsubstituted + 24 D-alanine + 24 ATP -> Anteisoheptadecanoyllipoteichoic acid (n=24), linked, D-alanine substituted + 24 AMP + 24 H2O + 24 Diphosphate in the cytosol. Anteisoheptadecanoyl-lipoteichoic acid synthesis n=24 unlinked D-alanine substituted, encoded by SAAV_RS04650.
- Anteisoheptadecanoyllipoteichoic acid (n=24), linked, unsubstituted + 24 UDP-N-acetyl-alpha-D-glucosamine(2-) <-> Anteisoheptadecanoyllipoteichoic acid (n=24), linked, N-acetyl-D-glucosamine + 24 H+ + 24 UDP in the cytosol. anteisoheptadecanoyl-lipoteichoic acid synthesis (n=24), linked, N-acetylglucosamine substituted (EC 2.7.8.-), encoded by SAAV_RS03685.
- Myristoyllipoteichoic acid (n=24), linked, unsubstituted + 24 UDPglucose <-> 24 H+ + Myristoyllipoteichoic acid (n=24), linked, glucose substituted + 24 UDP in the cytosol. Myristoyl-lipoteichoic acid synthesis n=24 linked glucose substituted, encoded by SAAV_RS14810 or SAAV_RS02745 or SAAV_RS02740.
- Palmitoyllipoteichoic acid (n=24), linked, unsubstituted + 24 UDPglucose <-> 24 H+ + Palmitoyllipoteichoic acid (n=24), linked, glucose substituted + 24 UDP in the cytosol. Palmitoyl-lipoteichoic acid synthesis n=24 linked glucose substituted, encoded by SAAV_RS02745 or SAAV_RS02740 or SAAV_RS14810.
- Anteisopentadecanoyllipoteichoic acid (n=24), linked, unsubstituted + 24 UDPglucose <-> Anteisopentadecanoyllipoteichoic acid (n=24), linked, glucose substituted + 24 H+ + 24 UDP in the cytosol. Anteisopentadecanoyl-lipoteichoic acid synthesis n=24 linked glucose substituted, encoded by SAAV_RS14810 or SAAV_RS02745 or SAAV_RS02740.
- Isotetradecanoyllipoteichoic acid (n=24), linked, unsubstituted + 24 UDPglucose <-> 24 H+ + Isotetradecanoyllipoteichoic acid (n=24), linked, glucose substituted + 24 UDP in the cytosol. Isotetradecanoyl-lipoteichoic acid synthesis n=24 linked glucose substituted, encoded by SAAV_RS14810 or SAAV_RS02745 or SAAV_RS02740.
- Isopentadecanoyllipoteichoic acid (n=24), linked, unsubstituted + 24 UDPglucose <-> 24 H+ + Isopentadecanoyllipoteichoic acid (n=24), linked, glucose substituted + 24 UDP in the cytosol. Isopentadecanoyl-lipoteichoic acid synthesis n=24 linked glucose substituted, encoded by SAAV_RS02745 or SAAV_RS02740 or SAAV_RS14810.
- Isohexadecanoyllipoteichoic acid (n=24), linked, unsubstituted + 24 UDPglucose <-> 24 H+ + Isohexadecanoyllipoteichoic acid (n=24), linked, glucose substituted + 24 UDP in the cytosol. Isohexadecanoyl-lipoteichoic acid synthesis n=24 linked glucose substituted, encoded by SAAV_RS14810 or SAAV_RS02745 or SAAV_RS02740.
- 24 D-alanine + 24 ATP + Myristoyllipoteichoic acid (n=24), linked, unsubstituted -> 24 AMP + 24 H2O + Myristoyllipoteichoic acid (n=24), linked, D-alanine substituted + 24 Diphosphate in the cytosol. Myristoyl-lipoteichoic acid synthesis n=24 unlinked D-alanine substituted, encoded by SAAV_RS04650.
- 24 D-alanine + 24 ATP + Palmitoyllipoteichoic acid (n=24), linked, unsubstituted -> 24 AMP + 24 H2O + Palmitoyllipoteichoic acid (n=24), linked, D-alanine substituted + 24 Diphosphate in the cytosol. Palmitoyl-lipoteichoic acid synthesis n=24 unlinked D-alanine substituted, encoded by SAAV_RS04650.
- Anteisopentadecanoyllipoteichoic acid (n=24), linked, unsubstituted + 24 D-alanine + 24 ATP -> Anteisopentadecanoyllipoteichoic acid (n=24), linked, D-alanine substituted + 24 AMP + 24 H2O + 24 Diphosphate in the cytosol. Anteisopentadecanoyl-lipoteichoic acid synthesis n=24 unlinked D-alanine substituted, encoded by SAAV_RS04650.
- 24 D-alanine + 24 ATP + Isotetradecanoyllipoteichoic acid (n=24), linked, unsubstituted -> 24 AMP + 24 H2O + Isotetradecanoyllipoteichoic acid (n=24), linked, D-alanine substituted + 24 Diphosphate in the cytosol. Isotetradecanoyl-lipoteichoic acid synthesis n=24 unlinked D-alanine substituted, encoded by SAAV_RS04650.
- 24 D-alanine + 24 ATP + Isopentadecanoyllipoteichoic acid (n=24), linked, unsubstituted -> 24 AMP + 24 H2O + Isopentadecanoyllipoteichoic acid (n=24), linked, D-alanine substituted + 24 Diphosphate in the cytosol. Isopentadecanoyl-lipoteichoic acid synthesis n=24 unlinked D-alanine substituted, encoded by SAAV_RS04650.
- 24 D-alanine + 24 ATP + Isohexadecanoyllipoteichoic acid (n=24), linked, unsubstituted -> 24 AMP + 24 H2O + Isohexadecanoyllipoteichoic acid (n=24), linked, D-alanine substituted + 24 Diphosphate in the cytosol. Isohexadecanoyl-lipoteichoic acid synthesis n=24 unlinked D-alanine substituted, encoded by SAAV_RS04650.
- Myristoyllipoteichoic acid (n=24), linked, unsubstituted + 24 UDP-N-acetyl-alpha-D-glucosamine(2-) <-> 24 H+ + Myristoyllipoteichoic acid (n=24), linked, N-acetyl-D-glucosamine + 24 UDP in the cytosol. myristoyl-lipoteichoic acid synthesis (n=24), linked, N-acetylglucosamine substituted (EC 2.7.8.-), encoded by SAAV_RS03685.
- Palmitoyllipoteichoic acid (n=24), linked, unsubstituted + 24 UDP-N-acetyl-alpha-D-glucosamine(2-) <-> 24 H+ + Palmitoyllipoteichoic acid (n=24), linked, N-acetyl-D-glucosamine + 24 UDP in the cytosol. palmitoyl-lipoteichoic acid synthesis (n=24), linked, N-acetylglucosamine substituted (EC 2.7.8.-), encoded by SAAV_RS03685.
- Anteisopentadecanoyllipoteichoic acid (n=24), linked, unsubstituted + 24 UDP-N-acetyl-alpha-D-glucosamine(2-) <-> Anteisopentadecanoyllipoteichoic acid (n=24), linked, N-acetyl-D-glucosamine + 24 H+ + 24 UDP in the cytosol. anteisopentadecanoyl-lipoteichoic acid synthesis (n=24), linked, N-acetylglucosamine substituted (EC 2.7.8.-), encoded by SAAV_RS03685.
- Isotetradecanoyllipoteichoic acid (n=24), linked, unsubstituted + 24 UDP-N-acetyl-alpha-D-glucosamine(2-) <-> 24 H+ + Isotetradecanoyllipoteichoic acid (n=24), linked, N-acetyl-D-glucosamine + 24 UDP in the cytosol. isotetradecanoyl-lipoteichoic acid synthesis (n=24), linked, N-acetylglucosamine substituted (EC 2.7.8.-), encoded by SAAV_RS03685.
- Isopentadecanoyllipoteichoic acid (n=24), linked, unsubstituted + 24 UDP-N-acetyl-alpha-D-glucosamine(2-) <-> 24 H+ + Isopentadecanoyllipoteichoic acid (n=24), linked, N-acetyl-D-glucosamine + 24 UDP in the cytosol. isopentadecanoyl-lipoteichoic acid synthesis (n=24), linked, N-acetylglucosamine substituted (EC 2.7.8.-), encoded by SAAV_RS03685.
- Isohexadecanoyllipoteichoic acid (n=24), linked, unsubstituted + 24 UDP-N-acetyl-alpha-D-glucosamine(2-) <-> 24 H+ + Isohexadecanoyllipoteichoic acid (n=24), linked, N-acetyl-D-glucosamine + 24 UDP in the cytosol. isohexadecanoyl-lipoteichoic acid synthesis (n=24), linked, N-acetylglucosamine substituted (EC 2.7.8.-), encoded by SAAV_RS03685.
- H+ + NADPH + UDP-N-acetyl-3-O-(1-carboxyvinyl)-D-glucosamine -> NADP+ + UDP-N-acetylmuramate in the cytosol. UDP-N-acetylenolpyruvoylglucosamine reductase (EC 1.1.1.158), encoded by SAAV_RS03640.
- L-alanine + ATP + UDP-N-acetylmuramate -> ADP + H+ + phosphate + UDP-N-acetylmuramoyl-L-alanine in the cytosol. UDP-N-acetylmuramoyl-L-alanine synthetase (EC 6.3.2.8), encoded by SAAV_RS09010.
- ATP + D-Glutamate + UDP-N-acetylmuramoyl-L-alanine -> ADP + H+ + phosphate + UDP-N-acetylmuramoyl-L-alanyl-D-glutamate in the cytosol. UDP-N-acetylmuramoyl-L-alanyl-D-glutamate synthetase (EC 6.3.2.9), encoded by SAAV_RS05960.
- meso-2,6-Diaminoheptanedioate + ATP + UDP-N-acetylmuramoyl-L-alanyl-D-glutamate -> ADP + H+ + phosphate + UDP-N-acetylmuramoyl-L-alanyl-D-gamma-glutamyl-meso-2,6-diaminopimelate in the cytosol. UDP-N-acetylmuramoyl-L-alanyl-D-glutamyl-meso-2,6-diaminopimelate synthetase (EC 6.3.2.13), no gene assigned.
- D-Alanyl-D-alanine + ATP + UDP-N-acetylmuramoyl-L-alanyl-D-gamma-glutamyl-meso-2,6-diaminopimelate -> ADP + H+ + phosphate + UDP-N-acetylmuramoyl-L-alanyl-D-glutamyl-meso-2,6-diaminopimeloyl-D-alanyl-D-alanine in the cytosol. UDP-N-acetylmuramoyl-L-alanyl-D-glutamyl-meso-2,6-diaminopimeloyl-D-alanyl-D-alanine synthetase (EC 6.3.2.15), no gene assigned.
- Farnesyl diphosphate + 8 Isopentenyl diphosphate -> 8 Diphosphate + Undecaprenyl diphosphate in the cytosol. Undecaprenyl diphosphate synthase (EC 2.5.1.31), encoded by SAAV_RS06365.
- 2-Octaprenyl-6-methoxy-1,4-benzoquinone + S-Adenosyl-L-methionine -> 2-Octaprenyl-3-methyl-6-methoxy-1,4-benzoquinone + S-Adenosyl-L-homocysteine + H+ in the cytosol. URFGTT (EC 2.1.1.-), encoded by 681288.4.1458_13.peg or 681288.4.240_13.peg.